Fatty acid biosynthesis in Gardnerella vaginalis
Subsystem of 2702.97 (emmamglass/bacterialvaginosis_interactions), a genome-scale metabolic model of Gardnerella vaginalis. It holds 33 reactions and 6 genes.
The model file names no subsystems; reactions are grouped by the subsystem or pathway that their identifiers have in BiGG, VMH, KEGG or MetaCyc, so a group may be only a fragment of its pathway.
Gene identifiers with a prefix, such as gvg:HMPREF0421_21228, appear to be sequence matches in KEGG and can belong to other species.

1. 3-Oxo-Dodecanoyl-[Acyl-Carrier Protein] Reductase (rxn38489_c), EC 1.1.1.100, 2.3.1.85, 2.3.1.86
   NADP + D-3-Hydroxydodecanoyl-[acp] <-> NADPH + 3-oxododecanoyl-acp  (cytosol)
   Genes: gvg:HMPREF0421_21228 or gvh:HMPREF9231_0565

2. 3-oxo-dodecanoyl-[acyl-carrier protein] synthase (rxn38487_c), EC 2.3.1.179, 2.3.1.180, 2.3.1.41
   Decanoyl-ACP + Malonyl-acyl-carrierprotein- <-> CO2 + 3-oxododecanoyl-acp + ACP  (cytosol)
   Genes: gvg:HMPREF0421_21228

3. 3-oxoacyl-[acyl-carrier-protein] synthase (rxn31276_c), EC 2.3.1.179, 2.3.1.180, 2.3.1.41
   Myristoyl-ACP + Malonyl-acyl-carrierprotein- <-> CO2 + 3-oxohexadecanoyl-acp + ACP  (cytosol)
   Genes: gvg:HMPREF0421_21228

4. (3R)-3-Hydroxypalmitoyl-[acyl-carrier-protein]:NADP+ oxidoreductase (rxn31257_c), EC 1.1.1.100, 2.3.1.85, 2.3.1.86
   R-3-hydroxypalmitoyl-acyl-carrierprotein- + NADP + 2 H+ <-> NADPH + 3-oxohexadecanoyl-acp  (cytosol)
   Genes: gvg:HMPREF0421_21228 or gvh:HMPREF9231_0565

5. Acetoacetyl-[Acyl-Carrier Protein] Synthase (rxn37965_c), EC 2.3.1.179, 2.3.1.180, 2.3.1.41
   Acetyl-ACP + Malonyl-acyl-carrierprotein- <-> Acetoacetyl-ACP + CO2 + ACP  (cytosol)
   Genes: gvg:HMPREF0421_21228

6. (3R)-3-Hydroxybutanoyl-[acyl-carrier protein]:NADP+ oxidoreductase (rxn31254_c), EC 1.1.1.100, 2.3.1.85, 2.3.1.86
   (R)-3-Hydroxybutanoyl-[acyl-carrier protein] + NADP <-> NADPH + Acetoacetyl-ACP  (cytosol)
   Genes: gvg:HMPREF0421_21228 or gvh:HMPREF9231_0565

7. 3-Oxoacyl-[Acyl-Carrier-Protein] Synthase Homolog (rxn30096_c), EC 2.3.1.-, 2.3.1.179, 2.3.1.41
   hexadecanoyl-acp + H+ + Malonyl-acyl-carrierprotein- <-> 3-Oxostearoyl-[acp] + CO2 + ACP  (cytosol)
   Genes: gvg:HMPREF0421_21228

8. Beta-Ketoacyl-Acp Synthetase (rxn38490_c), EC 2.3.1.179, 2.3.1.180, 2.3.1.41
   Dodecanoyl-ACP + Malonyl-acyl-carrierprotein- <-> CO2 + 3-oxotetradecanoyl-acp + ACP  (cytosol)
   Genes: gvg:HMPREF0421_21228

9. 3-Oxo-Meristoyl-[Acyl-Carrier Protein] Reductase (rxn38492_c), EC 1.1.1.100, 2.3.1.85, 2.3.1.86
   HMA + NADP <-> 3-oxotetradecanoyl-acp + NADPH  (cytosol)
   Genes: gvg:HMPREF0421_21228 or gvh:HMPREF9231_0565

10. FabD (rxn30156_c), EC 2.3.1.39, 2.3.1.85, 2.3.1.86
   Malonyl-CoA + H+ + ACP <-> CoA + Malonyl-acyl-carrierprotein-  (cytosol)
   Genes: gvg:HMPREF0421_21228

11. 3-oxo-decanoyl-[acyl-carrier protein] synthase (rxn38486_c), EC 2.3.1.179, 2.3.1.180, 2.3.1.41
   Octanoyl-ACP + Malonyl-acyl-carrierprotein- <-> 3-oxodecanoyl-acp + CO2 + ACP  (cytosol)
   Genes: gvg:HMPREF0421_21228

12. (3R)-3-Hydroxydecanoyl-[acyl-carrier-protein]:NADP+ oxidoreductase (rxn31255_c), EC 1.1.1.100, 2.3.1.85, 2.3.1.86
   (R)-3-Hydroxydecanoyl-[acyl-carrier protein] + NADP <-> NADPH + H+ + 3-oxodecanoyl-acp  (cytosol)
   Genes: gvg:HMPREF0421_21228 or gvh:HMPREF9231_0565

13. 3-oxoacyl-[acyl-carrier-protein] synthase III, beta-ketoacyl-ACP synthase III / 3-ketoacyl-acyl carrier protein synthase III (KAS III) (rxn31225_c), EC 2.3.1.179, 2.3.1.180, 2.3.1.38
   Acetyl-CoA + ACP <-> CoA + Acetyl-ACP  (cytosol)
   Genes: gvg:HMPREF0421_21228

14. 3-oxo-hexanoyl-[acyl-carrier protein] synthase (rxn38482_c), EC 2.3.1.179, 2.3.1.180, 2.3.1.41
   Butyryl-ACP + Malonyl-acyl-carrierprotein- <-> 3-Oxohexanoyl-[acp] + CO2 + ACP  (cytosol)
   Genes: gvg:HMPREF0421_21228

15. 3-Hydroxyhexanoyl-[Acyl-Carrier Protein] Reductase (rxn38484_c), EC 1.1.1.100, 2.3.1.85, 2.3.1.86
   NADP + D-3-Hydroxyhexanoyl-[acp] <-> NADPH + 3-Oxohexanoyl-[acp]  (cytosol)
   Genes: gvg:HMPREF0421_21228 or gvh:HMPREF9231_0565

16. 3-oxo-octanoyl-[acyl-carrier protein] synthase (rxn38485_c), EC 2.3.1.179, 2.3.1.180, 2.3.1.41
   H+ + Hexanoyl-ACP + Malonyl-acyl-carrierprotein- <-> CO2 + 3-oxooctanoyl-acp + ACP  (cytosol)
   Genes: gvg:HMPREF0421_21228

17. (3R)-3-Hydroxyoctanoyl-[acyl-carrier-protein]:NADP+ oxidoreductase (rxn31256_c), EC 1.1.1.100, 2.3.1.85, 2.3.1.86
   (R)-3-Hydroxyoctanoyl-[acyl-carrier protein] + NADP <-> 3-oxooctanoyl-acp + NADPH + H+  (cytosol)
   Genes: gvg:HMPREF0421_21228 or gvh:HMPREF9231_0565

18. Trans Dodec-2-Enoyl-[Acp] Reductase (rxn25749_c), EC 1.3.1.9, 2.3.1.86
   NAD + Dodecanoyl-ACP <-> NADH + (2E)-Dodecenoyl-[acp] + 2 H+  (cytosol)
   Genes: gvg:HMPREF0421_21228

19. Fatty-Acid Synthase (rxn31325_c), EC 2.3.1.85, 2.3.1.86, 4.2.1.58
   D-3-Hydroxydodecanoyl-[acp] <-> H2O + (2E)-Dodecenoyl-[acp]  (cytosol)
   Genes: gvg:HMPREF0421_21228

20. 2enoyl-acp reductase (c10:0) (rxn31272_c), EC 1.3.1.9, 2.3.1.86
   Decanoyl-ACP + NAD <-> (2E)-Decenoyl-[acp] + NADH + 2 H+  (cytosol)
   Genes: gvg:HMPREF0421_21228

21. Fatty-Acid Synthase (rxn31324_c), EC 2.3.1.85, 2.3.1.86, 4.2.1.58
   (R)-3-Hydroxydecanoyl-[acyl-carrier protein] <-> H2O + H+ + (2E)-Decenoyl-[acp]  (cytosol)
   Genes: gvg:HMPREF0421_21228

22. Fatty-Acid Synthase (rxn31323_c), EC 2.3.1.85, 2.3.1.86, 4.2.1.58
   (R)-3-Hydroxyoctanoyl-[acyl-carrier protein] <-> (2E)-Octenoyl-[acp] + H2O  (cytosol)
   Genes: gvg:HMPREF0421_21228

23. Trans Oct-2-Enoyl-[Acp] Reductase (rxn25746_c), EC 1.3.1.9, 2.3.1.86
   Octanoyl-ACP + NAD <-> NADH + H+ + (2E)-Octenoyl-[acp]  (cytosol)
   Genes: gvg:HMPREF0421_21228

24. Fatty-Acid Synthase (rxn31326_c), EC 2.3.1.85, 2.3.1.86, 4.2.1.59
   HMA <-> (2E)-Tetradecenoyl-[acp] + H2O  (cytosol)
   Genes: gvg:HMPREF0421_21228

25. C-acyltransferase(decarboxylating, oxoacyl- and enoyl-reducing) (rxn31275_c), EC 1.3.1.9, 2.3.1.86
   NAD + Myristoyl-ACP <-> NADH + 2 H+ + (2E)-Tetradecenoyl-[acp]  (cytosol)
   Genes: gvg:HMPREF0421_21228

26. 2enoyl-acp reductase (c16:0) (rxn31277_c), EC 1.3.1.9, 2.3.1.86
   NAD + hexadecanoyl-acp <-> (2E)-Hexadecenoyl-[acp] + NADH + H+  (cytosol)
   Genes: gvg:HMPREF0421_21228

27. Fatty-Acid Synthase (rxn31327_c), EC 2.3.1.85, 2.3.1.86, 4.2.1.61
   2 H+ + R-3-hydroxypalmitoyl-acyl-carrierprotein- <-> H2O + (2E)-Hexadecenoyl-[acp]  (cytosol)
   Genes: gvg:HMPREF0421_21228

28. Trans Hex-2-Enoyl-[Acp]-Reductase (rxn25745_c), EC 1.3.1.9, 2.3.1.86
   Hexanoyl-ACP + NAD <-> (2E)-Hexenoyl-[acp] + NADH + H+  (cytosol)
   Genes: gvg:HMPREF0421_21228

29. Fatty-Acid Synthase (rxn31322_c), EC 2.3.1.85, 2.3.1.86, 4.2.1.58
   D-3-Hydroxyhexanoyl-[acp] <-> H2O + (2E)-Hexenoyl-[acp]  (cytosol)
   Genes: gvg:HMPREF0421_21228

30. 2enoyl-acp reductase (c4:0) (rxn31253_c), EC 1.3.1.9, 2.3.1.86
   Butyryl-ACP + NAD <-> But-2-enoyl-[acyl-carrier protein] + NADH + 2 H+  (cytosol)
   Genes: gvg:HMPREF0421_21228

31. Crotonoyl-[Acyl-Carrier-Protein] Hydratase (rxn31321_c), EC 4.2.1.58
   (R)-3-Hydroxybutanoyl-[acyl-carrier protein] <-> H2O + But-2-enoyl-[acyl-carrier protein]  (cytosol)
   Genes: gvg:HMPREF0421_21228

32. Acyl-Coenzyme A Ligase (rxn37337_c), EC 6.2.1.3
   Palmitate + ATP + CoA -> Palmitoyl-CoA + PPi + AMP + H+  (cytosol)
   Genes: gvh:HMPREF9231_0834 or gvg:HMPREF0421_20952 or gvg:HMPREF0421_20805

33. ACCOACr (rxn38011_c), EC 6.4.1.2
   ATP + Acetyl-CoA + H2CO3 -> ADP + Phosphate + H+ + Malonyl-CoA  (cytosol)
   Genes: gvg:HMPREF0421_21230